One subsystem of AGORA2 Escherichia coli KTE21, a genome-scale metabolic model of Escherichia coli KTE21, version 2.01: 9 reactions and 11 genes.

1. Ferrochelatase, Cytosol
   Fe2+ + Protoporphyrin -> 2 H+ + Protoheme  (cytosol)
   Genes: WE9_RS09310

2. Heme O synthase, EC 2.5.1.-
   Farnesyl diphosphate + H2O + Protoheme -> Heme O + Diphosphate  (cytosol)
   Genes: WE9_RS09535

3. glutamate-1-semialdehyde aminotransferase, EC 5.4.3.8
   L-Glutamate 1-semialdehyde <-> 5-Amino-4-oxopentanoate  (cytosol)
   Genes: WE9_RS24250

4. Porphobilinogen Synthase, EC 4.2.1.24
   2 5-Amino-4-oxopentanoate -> 2 H2O + H+ + Porphobilinogen  (cytosol)
   Genes: WE9_RS09825

5. Hydroxymethylbilane Synthase, EC 2.5.1.61, 4.3.1.8
   H2O + 4 Porphobilinogen -> Hydroxymethylbilane + 4 Ammonium  (cytosol)
   Genes: WE9_RS11695

6. Uroporphyrinogen-Iii Synthase, EC 4.2.1.75
   Hydroxymethylbilane -> H2O + Uroporphyrinogen III  (cytosol)
   Genes: (WP_000026054.1 or WE9_RS11700) or (WP_001275858.1 or WE9_RS09980)

7. Uroporphyrinogen Decarboxylase (Uroporphyrinogen Iii), EC 4.1.1.37
   4 H+ + Uroporphyrinogen III -> 4 CO2 + Coproporphyrinogen III  (cytosol)
   Genes: WE9_RS08635

8. Coproporphyrinogen Oxidase (O2 Required), EC 1.3.3.3
   Coproporphyrinogen III + 2 H+ + O2 -> 2 CO2 + 2 H2O + Protoporphyrinogen IX  (cytosol)
   Genes: WE9_RS19155

9. uroporphyrinogen decarboxylase (uroporphyrinogen I), EC 4.1.1.37
   UroporphyrinogenI + 4 H+ -> 4 CO2 + Coproporphyrinogen I  (cytosol)
   Genes: WE9_RS08635

Genes: WE9_RS19155, WE9_RS09310, WE9_RS24250, WE9_RS09535, WE9_RS11695, WE9_RS09825, WP_000026054.1, WE9_RS11700, WP_001275858.1, WE9_RS09980, WE9_RS08635

Subsystem: Heme synthesis